A KEGG organism pathway
Organism: Neobacillus niacini (Prokaryotes > Bacteria > Bacilli > Neobacillus)
Derived from the reference map by orthology, which does not show that the pathway is active here.
Only part of this genome's gene assignments is listed here.

Reaction sequence 1 (genes listed for only part of it):
(1) Pyruvate => (S)-2-Acetolactate. (S)-2-Acetolactate + CO2 <=> 2 Pyruvate (R00226, EC 2.2.1.6). Catalysed by acetolactate synthase I/III small subunit: ilvN (ACN6MT_28775).
(2) (S)-2-Acetolactate <=> 3-Hydroxy-3-methyl-2-oxobutanoic acid (R05071, EC 1.1.1.86). Catalysed by ketol-acid reductoisomerase: ilvC (ACN6MT_28780).
(3) 3-Hydroxy-3-methyl-2-oxobutanoic acid => (R)-2,3-Dihydroxy-3-methylbutanoate. (R)-2,3-Dihydroxy-3-methylbutanoate + NADP+ <=> 3-Hydroxy-3-methyl-2-oxobutanoic acid + NADPH + H+ (R04440, EC 1.1.1.86). Catalysed by ketol-acid reductoisomerase: ilvC.
* Alternative to steps 2-3: (S)-2-Acetolactate => (R)-2,3-Dihydroxy-3-methylbutanoate. (R)-2,3-Dihydroxy-3-methylbutanoate + NADP+ <=> (S)-2-Acetolactate + NADPH + H+ (R04439, EC 1.1.1.86). Catalysed by ketol-acid reductoisomerase: ilvC.
(4) (R)-2,3-Dihydroxy-3-methylbutanoate => 3-Methyl-2-oxobutanoic acid. (R)-2,3-Dihydroxy-3-methylbutanoate <=> 3-Methyl-2-oxobutanoic acid + H2O (R04441, EC 4.2.1.9). Catalysed by dihydroxy-acid dehydratase: ilvD (ACN6MT_28765).
(5) 3-Methyl-2-oxobutanoic acid <=> L-Valine. Reaction R01214.
(6) New starting compound: 2-Oxobutanoate => (S)-2-Aceto-2-hydroxybutanoate. Pyruvate + 2-Oxobutanoate <=> (S)-2-Aceto-2-hydroxybutanoate + CO2 (R08648, EC 2.2.1.6). Catalysed by acetolactate synthase I/III small subunit: ilvN.
(7) (S)-2-Aceto-2-hydroxybutanoate <=> (R)-3-Hydroxy-3-methyl-2-oxopentanoate (R05069, EC 1.1.1.86). Catalysed by ketol-acid reductoisomerase: ilvC.
(8) (R)-3-Hydroxy-3-methyl-2-oxopentanoate => (R)-2,3-Dihydroxy-3-methylpentanoate. (R)-2,3-Dihydroxy-3-methylpentanoate + NADP+ <=> (R)-3-Hydroxy-3-methyl-2-oxopentanoate + NADPH + H+ (R05068, EC 1.1.1.86). Catalysed by ketol-acid reductoisomerase: ilvC.
(9) (R)-2,3-Dihydroxy-3-methylpentanoate => (S)-3-Methyl-2-oxopentanoic acid. (R)-2,3-Dihydroxy-3-methylpentanoate <=> (S)-3-Methyl-2-oxopentanoic acid + H2O (R05070, EC 4.2.1.9). Catalysed by dihydroxy-acid dehydratase: ilvD.
(10) (S)-3-Methyl-2-oxopentanoic acid <=> L-Isoleucine. Reaction R02199.

Reaction sequence 2:
(1) Oxaloacetate + Acetyl-CoA => Citrate. Citrate + CoA <=> Acetyl-CoA + H2O + Oxaloacetate (R00351, EC 2.3.3.5). Catalysed by 2-methylcitrate synthase: citZ (ACN6MT_11610).
(2) Citrate => Isocitrate. Citrate <=> cis-Aconitate + H2O (R01325, EC 4.2.1.3). Catalysed by aconitate hydratase A / 2-methylisocitrate dehydratase: acnA (ACN6MT_18200). Then: Isocitrate <=> cis-Aconitate + H2O (R01900, EC 4.2.1.3). Catalysed by aconitate hydratase A / 2-methylisocitrate dehydratase: acnA. Alternatively: Citrate <=> Isocitrate (R01324, EC 4.2.1.3). Catalysed by aconitate hydratase A / 2-methylisocitrate dehydratase: acnA.
(3) Isocitrate => 2-Oxoglutarate. Isocitrate + NADP+ <=> Oxalosuccinate + NADPH + H+ (R01899, EC 1.1.1.42). Catalysed by isocitrate dehydrogenase: icd (ACN6MT_11615). Then: Oxalosuccinate <=> 2-Oxoglutarate + CO2 (R00268, EC 1.1.1.42). Catalysed by isocitrate dehydrogenase: icd. Alternatively: Isocitrate + NADP+ <=> 2-Oxoglutarate + CO2 + NADPH + H+ (R00267, EC 1.1.1.42). Catalysed by isocitrate dehydrogenase: icd.

Reaction sequence 3 (genes listed for only part of it):
(1) 3-Methyl-2-oxobutanoic acid + Acetyl-CoA => alpha-Isopropylmalate. Reaction R01213.
(2) alpha-Isopropylmalate => (2R,3S)-3-Isopropylmalate. alpha-Isopropylmalate <=> 2-Isopropylmaleate + H2O (R03968, EC 4.2.1.33). Catalysed by 3-isopropylmalate/(R)-2-methylmalate dehydratase large subunit: leuC (ACN6MT_28795); 3-isopropylmalate/(R)-2-methylmalate dehydratase small subunit: leuD (ACN6MT_28800). Then: (2R,3S)-3-Isopropylmalate <=> 2-Isopropylmaleate + H2O (R04001, EC 4.2.1.33). Catalysed by 3-isopropylmalate/(R)-2-methylmalate dehydratase large subunit: leuC; 3-isopropylmalate/(R)-2-methylmalate dehydratase small subunit: leuD.
(3) (2R,3S)-3-Isopropylmalate => 4-Methyl-2-oxopentanoate. (2R,3S)-3-Isopropylmalate + NAD+ <=> (2S)-2-Isopropyl-3-oxosuccinate + NADH + H+ (R04426, EC 1.1.1.85). Catalysed by 3-isopropylmalate dehydrogenase: leuB (ACN6MT_28790). Then: 4-Methyl-2-oxopentanoate + CO2 <=> (2S)-2-Isopropyl-3-oxosuccinate (R01652). Non-enzymatic.

Reaction sequence 4 (genes listed for only part of it):
(1) Pyruvate => (R)-2-Methylmalate. Reaction R07399.
(2) (R)-2-Methylmalate => 2-Methylmaleate. (R)-2-Methylmalate <=> 2-Methylmaleate + H2O (R03896, EC 4.2.1.35). Catalysed by 3-isopropylmalate/(R)-2-methylmalate dehydratase large subunit: leuC; 3-isopropylmalate/(R)-2-methylmalate dehydratase small subunit: leuD.
(3) 2-Methylmaleate => D-erythro-3-Methylmalate. 2-Methylmaleate + H2O <=> D-erythro-3-Methylmalate (R03898, EC 4.2.1.35). Catalysed by 3-isopropylmalate/(R)-2-methylmalate dehydratase large subunit: leuC; 3-isopropylmalate/(R)-2-methylmalate dehydratase small subunit: leuD.
(4) D-erythro-3-Methylmalate => 2-Oxobutanoate. 2-Oxobutanoate + CO2 + NADH + H+ <=> D-erythro-3-Methylmalate + NAD+ (R00994, EC 1.1.1.85). Catalysed by 3-isopropylmalate dehydrogenase: leuB.

Further reactions:
* N-Acetyl-L-glutamate => N-Acetyl-L-glutamate 5-phosphate. ATP + N-Acetyl-L-glutamate <=> ADP + N-Acetyl-L-glutamate 5-phosphate (R02649, EC 2.7.2.8). Catalysed by acetylglutamate kinase: argB (ACN6MT_27915).
* N-Acetyl-L-glutamate 5-phosphate => N-Acetyl-L-glutamate 5-semialdehyde. N-Acetyl-L-glutamate 5-semialdehyde + Orthophosphate + NADP+ <=> N-Acetyl-L-glutamate 5-phosphate + NADPH + H+ (R03443, EC 1.2.1.38). Catalysed by N-acetyl-gamma-glutamyl-phosphate reductase: argC (ACN6MT_27925).
* 4-Phospho-L-aspartate => L-Aspartate 4-semialdehyde. L-Aspartate 4-semialdehyde + Orthophosphate + NADP+ <=> 4-Phospho-L-aspartate + NADPH + H+ (R02291, EC 1.2.1.11). Catalysed by aspartate-semialdehyde dehydrogenase: asd (ACN6MT_24775).
* 2-Oxoglutarate => Succinyl-CoA. 2-Oxoglutarate + CoA + NAD+ <=> Succinyl-CoA + CO2 + NADH + H+ (R08549, EC 1.2.1.105). Catalysed by dihydrolipoyl dehydrogenase: lpdA (ACN6MT_00365), lpdA (ACN6MT_13435), lpdA (ACN6MT_17360), lpdA (ACN6MT_19240), lpdA (ACN6MT_25650).
* 2-Oxoadipate => Glutaryl-CoA. 2-Oxoadipate + CoA + NAD+ <=> Glutaryl-CoA + CO2 + NADH + H+ (R01933, EC 1.2.1.-). Catalysed by dihydrolipoyl dehydrogenase: lpdA.
* Pyruvate => Acetyl-CoA. Pyruvate + CoA + NAD+ <=> Acetyl-CoA + CO2 + NADH + H+ (R00209, EC 1.2.1.104). Catalysed by pyruvate dehydrogenase E1 component subunit alpha: pdhA (ACN6MT_25665); dihydrolipoyl dehydrogenase: lpdA.
* Pyruvate => Acetyl-CoA. 2 Reduced ferredoxin + Acetyl-CoA + CO2 + 2 H+ <=> 2 Oxidized ferredoxin + Pyruvate + CoA (R01196, EC 1.2.7.1). Catalysed by pyruvate ferredoxin oxidoreductase alpha subunit: ACN6MT_25945.
* 3-Methyl-2-oxobutanoic acid => 2-Methylpropanoyl-CoA. 3-Methyl-2-oxobutanoic acid + CoA + NAD+ <=> 2-Methylpropanoyl-CoA + CO2 + NADH + H+ (R01210, EC 1.2.1.25). Catalysed by dihydrolipoyl dehydrogenase: lpdA.
* 2-Oxobutanoate => Propanoyl-CoA. 2 Oxidized ferredoxin + 2-Oxobutanoate + CoA <=> 2 Reduced ferredoxin + Propanoyl-CoA + CO2 + 2 H+ (R01199, EC 1.2.7.1). Catalysed by pyruvate ferredoxin oxidoreductase alpha subunit: ACN6MT_25945.
* (S)-3-Methyl-2-oxopentanoic acid => (S)-2-Methylbutanoyl-CoA. (S)-3-Methyl-2-oxopentanoic acid + CoA + NAD+ <=> (S)-2-Methylbutanoyl-CoA + CO2 + NADH + H+ (R03171, EC 1.2.1.25). Catalysed by dihydrolipoyl dehydrogenase: lpdA.
* alpha-Isopropylmalate => (2R,3S)-3-Isopropylmalate. (2R,3S)-3-Isopropylmalate <=> alpha-Isopropylmalate (R10170, EC 4.2.1.33). Catalysed by 3-isopropylmalate/(R)-2-methylmalate dehydratase large subunit: leuC; 3-isopropylmalate/(R)-2-methylmalate dehydratase small subunit: leuD.
* (2R,3S)-3-Isopropylmalate => 4-Methyl-2-oxopentanoate. (2R,3S)-3-Isopropylmalate + NAD+ <=> 4-Methyl-2-oxopentanoate + CO2 + NADH + H+ (R10052, EC 1.1.1.85). Catalysed by 3-isopropylmalate dehydrogenase: leuB.
* 4-Methyl-2-oxopentanoate => 3-Methylbutanoyl-CoA. 4-Methyl-2-oxopentanoate + CoA + NAD+ <=> 3-Methylbutanoyl-CoA + CO2 + NADH + H+ (R01651, EC 1.2.1.25). Catalysed by dihydrolipoyl dehydrogenase: lpdA.
* 2-(2'-Methylthio)ethylmalic acid <=> 3-(2'-Methylthio)ethylmalic acid (R08620, EC 4.2.1.170). Catalysed by 3-isopropylmalate/(R)-2-methylmalate dehydratase large subunit: leuC.
* 2-(3'-Methylthio)propylmalic acid <=> 3-(3'-Methylthio)propylmalic acid (R08624, EC 4.2.1.170). Catalysed by 3-isopropylmalate/(R)-2-methylmalate dehydratase large subunit: leuC.
* 2-(4'-Methylthio)butylmalic acid <=> 3-(4'-Methylthio)butylmalic acid (R08628, EC 4.2.1.170). Catalysed by 3-isopropylmalate/(R)-2-methylmalate dehydratase large subunit: leuC.
* 2-(5'-Methylthio)pentylmalic acid <=> 3-(5'-Methylthio)pentylmalic acid (R08634, EC 4.2.1.170). Catalysed by 3-isopropylmalate/(R)-2-methylmalate dehydratase large subunit: leuC.
* 2-(6'-Methylthio)hexylmalic acid <=> 3-(6'-Methylthio)hexylmalic acid (R08641, EC 4.2.1.170). Catalysed by 3-isopropylmalate/(R)-2-methylmalate dehydratase large subunit: leuC.
* 2-(7'-Methylthio)heptylmalic acid <=> 3-(7'-Methylthio)heptylmalic acid (R08645, EC 4.2.1.170). Catalysed by 3-isopropylmalate/(R)-2-methylmalate dehydratase large subunit: leuC.

This pathway is 2-Oxocarboxylic acid metabolism - Neobacillus niacini.
KEGG pathway nna01210
Class: Pathway map

2-Oxocarboxylic acids, also called 2-oxo acids and alpha-keto acids, are the most elementary set of metabolites that includes pyruvate (2-oxopropanoate), 2-oxobutanoate, oxaloacetate (2-oxosuccinate) and 2-oxoglutarate. This diagram illustrates the architecture of chain extension and modification reaction modules for 2-oxocarboxylic acids. The chain extension module RM001 is a tricarboxylic pathway where acetyl-CoA derived carbon is used to extend the chain length by one. The chain modification modules RM002 (including RM032) and RM033, together with a reductive amination step (RC00006 or RC00036), generate basic and branched-chain amino acids, respectively. The modification module RM030 is used in the biosynthesis of glucosinolates, a class of plant secondary metabolites, for conversion to oxime followed by addition of thio-glucose moiety. Furthermore, the chain extension from 2-oxoadipate to 2-oxosuberate is followed by coenzyme B biosynthesis in methonogenic archaea.

Modules complete in this genome:
* Valine/isoleucine biosynthesis, pyruvate => valine / 2-oxobutanoate => isoleucine (M00019)
* Citrate cycle, first carbon oxidation, oxaloacetate => 2-oxoglutarate (M00010)
* Citrate cycle, second carbon oxidation, 2-oxoglutarate => oxaloacetate (M00011)
* Leucine biosynthesis, 2-oxoisovalerate => 2-oxoisocaproate (M00432)
